Listeria_monocytogenes_Finland_1988 (opencobra/cobratoolbox): Vitamin B6 metabolism
Organism: Listeria monocytogenes
4 reactions and 5 genes.

1. Erythrose 4-phosphate dehydrogenase, EC 1.2.1.72
   H2O + NAD+ + D-Erythrose 4-phosphate <=> 2 H+ + NADH + 4-Phospho-D-erythronate  (cytosol)
   Genes: 393127.9.peg.2420

2. Pyridoxine biosynthesis glutamine amidotransferase
   L-glutamine + D-ribulose 5-phosphate(2-) + Glyceraldehyde 3-phosphate => 3 H2O + H+ + phosphate + L-glutamate(1-) + Pyridoxal 5'-phosphate  (cytosol)
   Genes: 393127.9.peg.2123 or 393127.9.peg.2124

3. O-Phospho-4-hydroxy-L-threonine:2-oxoglutarate aminotransferase, EC 2.6.1.52
   L-glutamate(1-) + 2-Oxo-3-hydroxy-4-phosphobutanoate <=> O-Phospho-4-hydroxy-L-threonine + 2-Oxoglutarate  (cytosol)
   Genes: 393127.9.peg.2788

4. 4-Hydroxy-L-threonine synthase, EC 4.2.3, 4.2.3.1
   H2O + O-Phospho-4-hydroxy-L-threonine => 4-Hydroxy-L-threonine + phosphate  (cytosol)
   Genes: 393127.9.peg.2515

Genes: 393127.9.peg.2515, 393127.9.peg.2420, 393127.9.peg.2788, 393127.9.peg.2123, 393127.9.peg.2124